One subsystem of bin_007 (David-Lee86/min-com-choc), a genome-scale metabolic model of an organism or community that the file does not name: 3 reactions.

1. Farnesyl-diphosphate:farnesyl-diphosphate farnesyltransferase
   2 (2E,6E)-farnesyl diphosphate -> presqualene diphosphate + diphosphate  (cytosol)

2. squalene synthase
   presqualene diphosphate + NAD(P)H + H+ -> squalene + NAD(P)+ + diphosphate  (cytosol)

3. Squalene,hydrogen-donor:oxygen oxidoreductase (2,3-epoxidizing)
   squalene + dioxygen + a reduced [NADPH-hemoprotein reductase] -> (3S)-2,3-epoxy-2,3-dihydrosqualene + H2O + an oxidized [NADPH-hemoprotein reductase]  (cytosol)

Subsystem: epoxysqualene biosynthesis